Pathway: 2-Oxocarboxylic acid metabolism - Candidatus Phytoplasma mali
KEGG pathway pml01210
Organism: Candidatus Phytoplasma mali (Prokaryotes > Bacteria > Mycoplasmatota > Phytoplasma)
Projected from a reference pathway through KEGG orthologs, so not all of it need apply to this organism.
Only part of this genome's gene assignments is listed here.
Class: Pathway map

Reactions
* 2-Oxoglutarate => Succinyl-CoA. 2-Oxoglutarate + CoA + NAD+ <=> Succinyl-CoA + CO2 + NADH + H+ (R08549, EC 1.2.1.105). Catalysed by dihydrolipoyl dehydrogenase: lpd (ATP_00153).
* 2-Oxoadipate => Glutaryl-CoA. 2-Oxoadipate + CoA + NAD+ <=> Glutaryl-CoA + CO2 + NADH + H+ (R01933, EC 1.2.1.-). Catalysed by dihydrolipoyl dehydrogenase: lpd.
* Pyruvate => Acetyl-CoA. Pyruvate + CoA + NAD+ <=> Acetyl-CoA + CO2 + NADH + H+ (R00209, EC 1.2.1.104). Catalysed by pyruvate dehydrogenase E1 component subunit alpha: acoA (ATP_00156); pyruvate dehydrogenase E1 component subunit beta: acoB (ATP_00155); dihydrolipoyl dehydrogenase: lpd; pyruvate dehydrogenase E2 component (dihydrolipoyllysine-residue acetyltransferase): aceF (ATP_00154).
* 3-Methyl-2-oxobutanoic acid => 2-Methylpropanoyl-CoA. 3-Methyl-2-oxobutanoic acid + CoA + NAD+ <=> 2-Methylpropanoyl-CoA + CO2 + NADH + H+ (R01210, EC 1.2.1.25). Catalysed by dihydrolipoyl dehydrogenase: lpd.
* (S)-3-Methyl-2-oxopentanoic acid => (S)-2-Methylbutanoyl-CoA. (S)-3-Methyl-2-oxopentanoic acid + CoA + NAD+ <=> (S)-2-Methylbutanoyl-CoA + CO2 + NADH + H+ (R03171, EC 1.2.1.25). Catalysed by dihydrolipoyl dehydrogenase: lpd.
* 4-Methyl-2-oxopentanoate => 3-Methylbutanoyl-CoA. 4-Methyl-2-oxopentanoate + CoA + NAD+ <=> 3-Methylbutanoyl-CoA + CO2 + NADH + H+ (R01651, EC 1.2.1.25). Catalysed by dihydrolipoyl dehydrogenase: lpd.

Modules complete in this genome
* Pyruvate oxidation, pyruvate => acetyl-CoA (M00307)
